Biotin metabolism in Homo sapiens
Subsystem of blankName (saracardoso/Metabolic_Models), a genome-scale metabolic model of Homo sapiens. It holds 14 reactions and 4 genes.

- biocytin + H2O => biotin + lysine in the nucleus. MAR07662 (EC 3.5.1.12), encoded by BTD. KEGG R01077; MetaNetX MNXR106815, MNXR96331.
- biocytin + H2O => biotin + lysine in the extracellular. MAR07663 (EC 3.5.1.12), encoded by BTD. KEGG R01077; MetaNetX MNXR106815, MNXR96331.
- biocytin + H2O => biotin + lysine in the cytosol. MAR07661 (EC 3.5.1.12), encoded by BTD. KEGG R01077; MetaNetX MNXR106815, MNXR96331.
- ATP + biotin + H+ => biotinyl-5-AMP + PPi in the cytosol. MAR07668 (EC 6.3.4.9, 6.3.4.10, 6.3.4.11, 6.3.4.15), encoded by HLCS. KEGG R01074; MetaNetX MNXR96208.
- apoC-lys + biotinyl-5-AMP => AMP + apoC-lys_btn + H+ in the cytosol. MAR07670 (EC 6.3.4.9, 6.3.4.10, 6.3.4.11, 6.3.4.15), encoded by HLCS. KEGG R05145; MetaNetX MNXR109352, MNXR96332.
- apoC-lys_btn + H2O => MAM00185c + biocytin in the cytosol. MAR07671 (EC 3.4.-.-), no gene assigned. KEGG R04869; MetaNetX MNXR109178.
- MAM00185c + lysine => apoC-lys + H+ + H2O in the cytosol. MAR07669, no gene assigned. MetaNetX MNXR95887.
- apoC-lys_btn + ATP + HCO3- => ADP + carboxybiotin-carboxyl-carrier + H+ + Pi in the cytosol. MAR07672 (EC 6.3.4.14), encoded by ACACB or ACACA. KEGG R04385; MetaNetX MNXR96330. Closed in the default model.
- acetyl-CoA + carboxybiotin-carboxyl-carrier => apoC-lys_btn + malonyl-CoA in the cytosol. MAR07673 (EC 6.4.1.2), encoded by ACACB or ACACA. KEGG R04386; MetaNetX MNXR95220. Closed in the default model.
- lysine + MAM00185m => H+ + H2O + apoC-lys in the mitochondria. Apocarboxylase Formation, Mitochondrial, no gene assigned. MetaNetX MNXR95887.
- apoC-lys + biotinyl-5-AMP => AMP + H+ + apoC-lys_btn in the mitochondria. Holocarboxylase Synthestase (Biotin Protein Ligase), Mitochondrial (EC 3.5.1.12), encoded by HLCS. MetaNetX MNXR96332.
- H2O + apoC-lys_btn => MAM00185m + biocytin in the mitochondria. Proteolysis of ApoC-Lys-Biotin, Mitochondrial, no gene assigned. MetaNetX MNXR95888.
- H2O + biocytin => lysine + biotin in the mitochondria. Biotinidase (Biotin), Mitochondrial (EC 3.5.1.12), encoded by BTD. PMID 12459313, 15059618. MetaNetX MNXR96331.
- ATP + H+ + biotin => PPi + biotinyl-5-AMP in the mitochondria. Biotin-[Acetyl Coenzyme A-Carboxylase] Ligase, Mitochondrial (EC 6.3.4.15), encoded by HLCS. PMID 12459313, 7842009. MetaNetX MNXR96208.